38289.55 (emmamglass/PATHGENN): Nitrogen metabolism
Organism: Corynebacterium jeikeium
6 reactions and 8 genes.
The model file names no subsystems; reactions are grouped by the subsystem or pathway that their identifiers have in BiGG, VMH, KEGG or MetaCyc, so a group may be only a fragment of its pathway.
Identifiers like coa:DR71_2170 are KEGG genes, often of other species, which seem to stand in for this genome's matching genes.

1. ATP:carbamate phosphotransferase, EC 2.7.2.2
   Carbamate + ATP <-> ADP + Carbamoylphosphate  (cytosol)
   Genes: coa:DR71_2170 or coa:DR71_2169 or haxi:HAALTHF_04080n

2. reduced ferredoxin:dinitrogen oxidoreductase (ATP-hydrolysing), EC 1.18.6.1
   N2 + 8 Reducedferredoxin + 16 H2O + 16 ATP <-> 8 Oxidizedferredoxin + 16 ADP + 16 Phosphate + 2 NH3 + 6 H+ + H2  (cytosol)
   Genes: geo:Geob_2455 or nik:F5I99_00255

3. ethylnitronate:oxygen 2-oxidoreductase (nitrite-forming), EC 1.13.12.16
   Ethylnitronate + O2 + H+ + FMNH2 <-> H2O + FMN + Acetaldehyde + Nitrite  (cytosol)
   Genes: coa:DR71_948

4. Nitrite Reductase (No-Forming), EC 1.7.2.1
   Nitrite + Cytochrome c2+ + H+ <-> H2O + Cytochrome c3+ + NO  (cytosol)
   Genes: coa:DR71_1140

5. ammonia:ferricytochrome-c oxidoreductase, EC 1.7.2.2
   2 H2O + NH3 + 6 Cytochrome c3+ <-> 7 H+ + Nitrite + 6 Cytochrome c2+  (cytosol)
   Genes: dak:DaAHT2_0048

6. Nitric-Oxide:Oxidized Azurin Oxidoreductase, EC 1.7.2.1
   Oxidized azurin + H2O + NO <-> Reduced azurin + H+ + Nitrite  (cytosol)
   Genes: coa:DR71_1140

Genes: coa:DR71_1140, coa:DR71_2170, coa:DR71_2169, haxi:HAALTHF_04080n, geo:Geob_2455, nik:F5I99_00255, coa:DR71_948, dak:DaAHT2_0048